Fatty acid biosynthesis in Saccharomyces cerevisiae S288C
Subsystem of The Consensus Genome-Scale Metabolic Model of Yeast (hongzhonglu/digital_cell_course), a genome-scale metabolic model of Saccharomyces cerevisiae S288C. It holds 19 reactions and 10 genes.

reaction | equation | compartment | EC | gene rule | PMID
acetyl-CoA ACP transacylase | acetyl-CoA + ACP1 <=> acetyl-ACP + CoA | mitochondrion | - | ACP1 [YKL192C] | 15387819
acetyl-CoA carboxylase, reaction | acetyl-CoA + ATP + bicarbonate => ADP + H+ + malonyl-CoA + phosphate | cytoplasm | 6.3.4.14 | BPL1 [YDL141W] and ACC1 [YNR016C] | -
fatty-acyl-CoA synthase (n-C16:0CoA) | acetyl-CoA + 21 H+ + 7 malonyl-CoA + 14 NADPH => 7 CO2 + 7 CoA + 7 H2O + 14 NADP(+) + palmitoyl-CoA | cytoplasm | 2.3.1.86 | FAS1 [YKL182W] and FAS2 [YPL231W] | 22345606
fatty-acyl-CoA synthase (n-C18:0CoA) | acetyl-CoA + 24 H+ + 8 malonyl-CoA + 16 NADPH => 8 CO2 + 8 CoA + 8 H2O + 16 NADP(+) + stearoyl-CoA | cytoplasm | 2.3.1.86 | FAS1 [YKL182W] and FAS2 [YPL231W] | 22345606
malonyl-CoA-ACP transacylase | malonyl-CoA + ACP1 <=> carboxyacetyl-ACP + CoA | mitochondrion | 2.3.1.39 | ACP1 [YKL192C] and MCT1 [YOR221C] | 15387819
fatty-acid--CoA ligase (dodecanoate), ER membrane | CoA + ATP + laurate <=> lauroyl-CoA + AMP + diphosphate | endoplasmic reticulum membrane | 6.2.1.3 | FAA1 [YOR317W] | 22345606
fatty-acid--CoA ligase (tetradecanoate), ER membrane | CoA + ATP + myristate <=> myristoyl-CoA + AMP + diphosphate | endoplasmic reticulum membrane | 6.2.1.3 | FAA4 [YMR246W] or FAA1 [YOR317W] | 22345606
fatty-acid--CoA ligase (hexadecanoate), ER membrane | CoA + ATP + palmitate <=> palmitoyl-CoA + AMP + diphosphate | endoplasmic reticulum membrane | 6.2.1.3 | FAA4 [YMR246W] or FAA1 [YOR317W] | 22345606
fatty-acid--CoA ligase (hexadecenoate), ER membrane | CoA + ATP + palmitoleate <=> palmitoleoyl-CoA(4-) + AMP + diphosphate | endoplasmic reticulum membrane | 6.2.1.3 | FAA4 [YMR246W] or FAA1 [YOR317W] | 22345606
fatty-acid--CoA ligase (octadecanoate), ER membrane | CoA + ATP + stearate <=> stearoyl-CoA + AMP + diphosphate | endoplasmic reticulum membrane | 6.2.1.3 | FAA4 [YMR246W] or FAA1 [YOR317W] | 22345606
fatty-acid--CoA ligase (octadecenoate), ER membrane | CoA + ATP + oleate <=> oleoyl-CoA + AMP + diphosphate | endoplasmic reticulum membrane | 6.2.1.3 | FAA4 [YMR246W] or FAA1 [YOR317W] | 22345606
fatty-acid--CoA ligase (dodecanoate), lipid particle | CoA + ATP + laurate <=> diphosphate + AMP + lauroyl-CoA | lipid particle | 6.2.1.3 | FAA1 [YOR317W] | 22345606
fatty-acid--CoA ligase (tetradecanoate), lipid particle | CoA + ATP + myristate <=> diphosphate + AMP + myristoyl-CoA | lipid particle | 6.2.1.3 | FAA4 [YMR246W] or FAA1 [YOR317W] | 22345606
fatty-acid--CoA ligase (hexadecanoate), lipid particle | CoA + ATP + palmitate <=> diphosphate + AMP + palmitoyl-CoA | lipid particle | 6.2.1.3 | FAA4 [YMR246W] or FAA1 [YOR317W] | 22345606
fatty-acid--CoA ligase (hexadecenoate), lipid particle | CoA + ATP + palmitoleate <=> diphosphate + AMP + palmitoleoyl-CoA(4-) | lipid particle | 6.2.1.3 | FAA4 [YMR246W] or FAA1 [YOR317W] | 22345606
fatty-acid--CoA ligase (octadecanoate), lipid particle | CoA + ATP + stearate <=> diphosphate + AMP + stearoyl-CoA | lipid particle | 6.2.1.3 | FAA4 [YMR246W] or FAA1 [YOR317W] | 22345606
fatty-acid--CoA ligase (octadecenoate), lipid particle | CoA + ATP + oleate <=> diphosphate + AMP + oleoyl-CoA | lipid particle | 6.2.1.3 | FAA4 [YMR246W] or FAA1 [YOR317W] | 22345606
fatty-acid--CoA ligase (octadecanoate), peroxisome | ATP + CoA + stearate <=> AMP + diphosphate + stearoyl-CoA | peroxisome | 6.2.1.3 | FAA2 [YER015W] | 22345606
long-chain-fatty-acid---CoA ligase | ATP + CoA + (9Z,12Z)-octadecadienoate => AMP + diphosphate + trans-2,cis-9-octadecadienoyl-CoA | cytoplasm | 6.2.1.3 | FAA1 [YOR317W] or FAA2 [YER015W] or FAA4 [YMR246W] or FAA3 [YIL009W] | -